A KEGG organism pathway
Organism: Dactylococcopsis salina (Prokaryotes > Bacteria > Cyanobacteriota > Dactylococcopsis)
Projected from a reference pathway through KEGG orthologs, so not all of it need apply to this organism.
Only part of this genome's gene assignments is listed here.

[Reaction sequence 1]
Step 1: L-Aspartate => 4-Phospho-L-aspartate. ATP + L-Aspartate <=> ADP + 4-Phospho-L-aspartate (R00480, EC 2.7.2.4). Catalysed by aspartate kinase: Dacsa_2685.
Step 2: 4-Phospho-L-aspartate => L-Aspartate 4-semialdehyde. L-Aspartate 4-semialdehyde + Orthophosphate + NADP+ <=> 4-Phospho-L-aspartate + NADPH + H+ (R02291, EC 1.2.1.11). Catalysed by aspartate-semialdehyde dehydrogenase: Dacsa_2348.
Step 3: L-Aspartate 4-semialdehyde => (2S,4S)-4-Hydroxy-2,3,4,5-tetrahydrodipicolinate. L-Aspartate 4-semialdehyde + Pyruvate <=> (2S,4S)-4-Hydroxy-2,3,4,5-tetrahydrodipicolinate + H2O (R10147, EC 4.3.3.7). Catalysed by 4-hydroxy-tetrahydrodipicolinate synthase: Dacsa_0261, Dacsa_2347.
Step 4: (2S,4S)-4-Hydroxy-2,3,4,5-tetrahydrodipicolinate => 2,3,4,5-Tetrahydrodipicolinate. 2,3,4,5-Tetrahydrodipicolinate + NAD+ + H2O <=> (2S,4S)-4-Hydroxy-2,3,4,5-tetrahydrodipicolinate + NADH + H+ (R04198, EC 1.17.1.8). Catalysed by 4-hydroxy-tetrahydrodipicolinate reductase: Dacsa_2508. Alternatively: 2,3,4,5-Tetrahydrodipicolinate + NADP+ + H2O <=> (2S,4S)-4-Hydroxy-2,3,4,5-tetrahydrodipicolinate + NADPH + H+ (R04199, EC 1.17.1.8). Catalysed by 4-hydroxy-tetrahydrodipicolinate reductase: Dacsa_2508.
Step 5: 2,3,4,5-Tetrahydrodipicolinate => LL-2,6-Diaminoheptanedioate. LL-2,6-Diaminoheptanedioate + 2-Oxoglutarate <=> 2,3,4,5-Tetrahydrodipicolinate + L-Glutamate + H2O (R07613, EC 2.6.1.83). Catalysed by LL-diaminopimelate aminotransferase: Dacsa_0864, Dacsa_2050, Dacsa_3303.
Step 6: LL-2,6-Diaminoheptanedioate <=> meso-2,6-Diaminoheptanedioate (R02735, EC 5.1.1.7). Catalysed by diaminopimelate epimerase: Dacsa_3630.
Step 7: meso-2,6-Diaminoheptanedioate => L-Lysine. meso-2,6-Diaminoheptanedioate <=> L-Lysine + CO2 (R00451, EC 4.1.1.20). Catalysed by diaminopimelate decarboxylase: Dacsa_0797.

[Reaction sequence 2]
Step 1: Glycerone phosphate <=> D-Glyceraldehyde 3-phosphate. D-Glyceraldehyde 3-phosphate <=> Glycerone phosphate (R01015, EC 5.3.1.1). Catalysed by triosephosphate isomerase (TIM): Dacsa_1992.
Step 2: D-Glyceraldehyde 3-phosphate <=> 3-Phospho-D-glyceroyl phosphate. D-Glyceraldehyde 3-phosphate + Orthophosphate + NAD+ <=> 3-Phospho-D-glyceroyl phosphate + NADH + H+ (R01061, EC 1.2.1.59). Catalysed by glyceraldehyde-3-phosphate dehydrogenase (NAD(P)+) (phosphorylating): Dacsa_1284. Alternatively: D-Glyceraldehyde 3-phosphate + Orthophosphate + NADP+ <=> 3-Phospho-D-glyceroyl phosphate + NADPH + H+ (R01063, EC 1.2.1.59). Catalysed by glyceraldehyde-3-phosphate dehydrogenase (NAD(P)+) (phosphorylating): Dacsa_1284.
Step 3: 3-Phospho-D-glyceroyl phosphate <=> 3-Phospho-D-glycerate. ATP + 3-Phospho-D-glycerate <=> ADP + 3-Phospho-D-glyceroyl phosphate (R01512, EC 2.7.2.3). Catalysed by phosphoglycerate kinase: Dacsa_2452.
Step 4: 3-Phospho-D-glycerate <=> 2-Phospho-D-glycerate. 2-Phospho-D-glycerate <=> 3-Phospho-D-glycerate (R01518, EC 5.4.2.12). Catalysed by 2,3-bisphosphoglycerate-independent phosphoglycerate mutase: Dacsa_3683.
Step 5: 2-Phospho-D-glycerate <=> Phosphoenolpyruvate. 2-Phospho-D-glycerate <=> Phosphoenolpyruvate + H2O (R00658, EC 4.2.1.11). Catalysed by enolase 1/2/3: Dacsa_1803.
Step 6: Phosphoenolpyruvate => Pyruvate. ATP + Pyruvate <=> ADP + Phosphoenolpyruvate (R00200, EC 2.7.1.40). Catalysed by pyruvate kinase: Dacsa_1965.

[Reaction sequence 3]
Step 1: D-Fructose 6-phosphate + D-Glyceraldehyde 3-phosphate <=> D-Erythrose 4-phosphate + D-Xylulose 5-phosphate (R01067, EC 2.2.1.1). Catalysed by transketolase: Dacsa_1659.
Step 2: D-Erythrose 4-phosphate + D-Fructose 6-phosphate <=> Sedoheptulose 7-phosphate + D-Glyceraldehyde 3-phosphate. Sedoheptulose 7-phosphate + D-Glyceraldehyde 3-phosphate <=> D-Erythrose 4-phosphate + D-Fructose 6-phosphate (R08575, EC 2.2.1.2). Catalysed by transaldolase: Dacsa_1050.
Step 3: Sedoheptulose 7-phosphate + D-Glyceraldehyde 3-phosphate <=> D-Ribose 5-phosphate + D-Xylulose 5-phosphate (R01641, EC 2.2.1.1). Catalysed by transketolase: Dacsa_1659.
Step 4: D-Xylulose 5-phosphate <=> D-Ribulose 5-phosphate. D-Ribulose 5-phosphate <=> D-Xylulose 5-phosphate (R01529, EC 5.1.3.1). Catalysed by ribulose-phosphate 3-epimerase: Dacsa_2616.
Step 5: D-Ribulose 5-phosphate <=> D-Ribose 5-phosphate. D-Ribose 5-phosphate <=> D-Ribulose 5-phosphate (R01056, EC 5.3.1.6). Catalysed by ribose 5-phosphate isomerase A: Dacsa_2155.

[Reaction sequence 4 (genes listed for only part of it)]
Step 1: L-Aspartate => 4-Phospho-L-aspartate. Reaction R00480 (Dacsa_2685), as in step 1 of reaction sequence 1.
Step 2: 4-Phospho-L-aspartate => L-Aspartate 4-semialdehyde. Reaction R02291 (Dacsa_2348), as in step 2 of reaction sequence 1.
Step 3: L-Aspartate 4-semialdehyde => L-Homoserine. L-Homoserine + NAD+ <=> L-Aspartate 4-semialdehyde + NADH + H+ (R01773, EC 1.1.1.3). Catalysed by homoserine dehydrogenase: Dacsa_0194. Alternatively: L-Homoserine + NADP+ <=> L-Aspartate 4-semialdehyde + NADPH + H+ (R01775, EC 1.1.1.3). Catalysed by homoserine dehydrogenase: Dacsa_0194.
Step 4: L-Homoserine => O-Succinyl-L-homoserine. Succinyl-CoA + L-Homoserine <=> CoA + O-Succinyl-L-homoserine (R01777, EC 2.3.1.46). Catalysed by homoserine O-acetyltransferase/O-succinyltransferase: Dacsa_3566.
Step 5: O-Succinyl-L-homoserine => L-Cystathionine. Reaction R03260.
Step 6: From the product of step 3: L-Homoserine => O-Phospho-L-homoserine. Reaction R01771.
Step 7: O-Phospho-L-homoserine => L-Cystathionine. Reaction R13363.
Step 8: L-Cystathionine => L-Homocysteine. Reaction R01286.
Step 9: L-Homocysteine => L-Methionine. Reaction R00946 or R04405.

[Further reactions]
(R)-2,3-Dihydroxy-3-methylbutanoate => 3-Methyl-2-oxobutanoic acid. (R)-2,3-Dihydroxy-3-methylbutanoate <=> 3-Methyl-2-oxobutanoic acid + H2O (R04441, EC 4.2.1.9). Catalysed by dihydroxy-acid dehydratase: Dacsa_1287.
3-Methyl-2-oxobutanoic acid <=> L-Valine. L-Valine + 2-Oxoglutarate <=> 3-Methyl-2-oxobutanoic acid + L-Glutamate (R01214, EC 2.6.1.42). Catalysed by branched-chain amino acid aminotransferase: Dacsa_3080.
(R)-2,3-Dihydroxy-3-methylpentanoate => (S)-3-Methyl-2-oxopentanoic acid. (R)-2,3-Dihydroxy-3-methylpentanoate <=> (S)-3-Methyl-2-oxopentanoic acid + H2O (R05070, EC 4.2.1.9). Catalysed by dihydroxy-acid dehydratase: Dacsa_1287.
(S)-3-Methyl-2-oxopentanoic acid <=> L-Isoleucine. L-Isoleucine + 2-Oxoglutarate <=> (S)-3-Methyl-2-oxopentanoic acid + L-Glutamate (R02199, EC 2.6.1.42). Catalysed by branched-chain amino acid aminotransferase: Dacsa_3080.
N-Succinyl-2-L-amino-6-oxoheptanedioate => N-Succinyl-LL-2,6-diaminoheptanedioate. N-Succinyl-LL-2,6-diaminoheptanedioate + 2-Oxoglutarate <=> N-Succinyl-2-L-amino-6-oxoheptanedioate + L-Glutamate (R04475, EC 2.6.1.17). Catalysed by acetylornithine/N-succinyldiaminopimelate aminotransferase: Dacsa_0803.
N-Acetyl-L-glutamate 5-semialdehyde => N-Acetylornithine. N-Acetylornithine + 2-Oxoglutarate <=> N-Acetyl-L-glutamate 5-semialdehyde + L-Glutamate (R02283, EC 2.6.1.11). Catalysed by acetylornithine/N-succinyldiaminopimelate aminotransferase: Dacsa_0803.
5-O-(1-Carboxyvinyl)-3-phosphoshikimate => Chorismate. 5-O-(1-Carboxyvinyl)-3-phosphoshikimate <=> Chorismate + Orthophosphate (R01714, EC 4.2.3.5). Catalysed by chorismate synthase: Dacsa_0054.
Indoleglycerol phosphate => L-Tryptophan. L-Serine + Indoleglycerol phosphate <=> L-Tryptophan + D-Glyceraldehyde 3-phosphate + H2O (R02722, EC 4.2.1.20). Catalysed by tryptophan synthase alpha chain: Dacsa_2968; tryptophan synthase beta chain: Dacsa_1525.
O-Phospho-L-homoserine => L-Threonine. O-Phospho-L-homoserine + H2O <=> L-Threonine + Orthophosphate (R01466, EC 4.2.3.1). Catalysed by threonine synthase: Dacsa_0503, Dacsa_3217.
D-Fructose 1,6-bisphosphate <=> D-Glyceraldehyde 3-phosphate. D-Fructose 1,6-bisphosphate <=> Glycerone phosphate + D-Glyceraldehyde 3-phosphate (R01068, EC 4.1.2.13). Catalysed by fructose-bisphosphate aldolase, class I: Dacsa_2850; fructose-bisphosphate aldolase, class II: Dacsa_2849.
(R)-2-Methylmalate => 2-Methylmaleate. (R)-2-Methylmalate <=> 2-Methylmaleate + H2O (R03896, EC 4.2.1.35). Catalysed by 3-isopropylmalate/(R)-2-methylmalate dehydratase large subunit: Dacsa_2153; 3-isopropylmalate/(R)-2-methylmalate dehydratase small subunit: Dacsa_2154.
2-Methylmaleate => D-erythro-3-Methylmalate. 2-Methylmaleate + H2O <=> D-erythro-3-Methylmalate (R03898, EC 4.2.1.35). Catalysed by 3-isopropylmalate/(R)-2-methylmalate dehydratase large subunit: Dacsa_2153; 3-isopropylmalate/(R)-2-methylmalate dehydratase small subunit: Dacsa_2154.
3-Phospho-D-glycerate <=> 3-Phosphonooxypyruvate. 3-Phospho-D-glycerate + NAD+ <=> 3-Phosphonooxypyruvate + NADH + H+ (R01513, EC 1.1.1.95). Catalysed by D-3-phosphoglycerate dehydrogenase / 2-oxoglutarate reductase: Dacsa_1878.
Chorismate <=> Prephenate (R01715, EC 5.4.99.5). Catalysed by chorismate mutase: Dacsa_0968.
D-Ribose 5-phosphate => 5-Phospho-alpha-D-ribose 1-diphosphate. ATP + D-Ribose 5-phosphate <=> AMP + 5-Phospho-alpha-D-ribose 1-diphosphate (R01049, EC 2.7.6.1). Catalysed by ribose-phosphate pyrophosphokinase: Dacsa_1206.
5-Phospho-alpha-D-ribose 1-diphosphate => 1-(5-Phospho-D-ribosyl)-ATP. 1-(5-Phospho-D-ribosyl)-ATP + Diphosphate <=> ATP + 5-Phospho-alpha-D-ribose 1-diphosphate (R01071, EC 2.4.2.17). Catalysed by ATP phosphoribosyltransferase: Dacsa_3580; ATP phosphoribosyltransferase regulatory subunit: Dacsa_1089.
1-(5-Phospho-D-ribosyl)-ATP => Phosphoribosyl-AMP. 1-(5-Phospho-D-ribosyl)-ATP + H2O <=> Phosphoribosyl-AMP + Diphosphate (R04035, EC 3.6.1.31). Catalysed by phosphoribosyl-AMP cyclohydrolase / phosphoribosyl-ATP pyrophosphohydrolase: Dacsa_2174.
Phosphoribosyl-AMP => 5-(5-Phospho-D-ribosylaminoformimino)-1-(5-phosphoribosyl)-imidazole-4-carboxamide. Phosphoribosyl-AMP + H2O <=> 5-(5-Phospho-D-ribosylaminoformimino)-1-(5-phosphoribosyl)-imidazole-4-carboxamide (R04037, EC 3.5.4.19). Catalysed by phosphoribosyl-AMP cyclohydrolase / phosphoribosyl-ATP pyrophosphohydrolase: Dacsa_2174.
3-Methyl-2-oxobutanoic acid => alpha-Isopropylmalate. alpha-Isopropylmalate + CoA <=> Acetyl-CoA + 3-Methyl-2-oxobutanoic acid + H2O (R01213, EC 2.3.3.13). Catalysed by 2-isopropylmalate synthase: Dacsa_2080.
alpha-Isopropylmalate => (2R,3S)-3-Isopropylmalate. (2R,3S)-3-Isopropylmalate <=> alpha-Isopropylmalate (R10170, EC 4.2.1.33). Catalysed by 3-isopropylmalate/(R)-2-methylmalate dehydratase large subunit: Dacsa_2153; 3-isopropylmalate/(R)-2-methylmalate dehydratase small subunit: Dacsa_2154.
L-Glutamate => L-Glutamine. ATP + L-Glutamate + Ammonia <=> ADP + Orthophosphate + L-Glutamine (R00253, EC 6.3.1.2). Catalysed by glutamine synthetase: Dacsa_1565.
L-Leucine <=> 4-Methyl-2-oxopentanoate. L-Leucine + 2-Oxoglutarate <=> 4-Methyl-2-oxopentanoate + L-Glutamate (R01090, EC 2.6.1.42). Catalysed by branched-chain amino acid aminotransferase: Dacsa_3080.

The pathway described above: Biosynthesis of amino acids - Dactylococcopsis salina
KEGG pathway dsl01230
Class: Pathway map

This map presents a modular architecture of the biosynthesis pathways of twenty amino acids, which may be viewed as consisting of the core part and its extensions. The core part is the KEGG module for conversion of three-carbon compounds from glyceraldehyde-3P to pyruvate, together with the pathways around serine and glycine. This KEGG module is the most conserved one in the KEGG MODULE database and is found in almost all the completely sequenced genomes. The extensions are the pathways containing the reaction modules RM001, RM033, RM032, and RM002 for biosynthesis of branched-chain amino acids (left) and basic amino acids (bottom), and the pathways for biosynthesis of histidine and aromatic amino acids (top right). It is interesting to note that the so-called essential amino acids that cannot be synthesized in human and other organisms generally appear in these extensions. Furthermore, the bottom extension of basic amino acids appears to be most divergent containing multiple pathways for lysine biosynthesis and multiple gene sets for arginine biosynthesis.

[Modules complete in this genome]
Lysine biosynthesis, DAP aminotransferase pathway, aspartate => lysine (M00527)
Valine/isoleucine biosynthesis, pyruvate => valine / 2-oxobutanoate => isoleucine (M00019)
Tryptophan biosynthesis, chorismate => tryptophan (M00023)
Ornithine biosynthesis, glutamate => ornithine (M00028)
Glycolysis, core module involving three-carbon compounds (M00002)
PRPP biosynthesis, ribose-5P => PRPP (M00005)
Pentose phosphate pathway, non-oxidative phase, fructose-6P => ribose-5P (M00007)
Leucine biosynthesis, 2-oxoisovalerate => 2-oxoisocaproate (M00432)
